GCF_001425355 (apachecolab/GEM-Generation-Pipeline): Reactions with no subsystem
Organism: an organism or community that the file does not name
241 reactions and 9 genes.

1. Aconitase I (ACONTa_1)
   Citrate <-> Cis-Aconitate + H2O  (cytosol)
   Genes: WP_055986527.1

2. Aconitase II (ACONTb_1)
   Cis-Aconitate + H2O <-> Isocitrate  (cytosol)
   Genes: WP_055986527.1

3. Phosphoadenylyl selenate reductase  thioredoxin (ADSELR)
   3'-Phosphoadenylylselenate + Reduced thioredoxin -> 2 H+ + Adenosine 3',5'-bisphosphate + Selenite + Oxidized thioredoxin  (cytosol)
   Genes: WP_055982963.1

4. L-asparaginase (ASNN_1)
   L-Asparagine + H2O -> L-Aspartate + H+ + Ammonia  (cytosol)
   Genes: WP_055980852.1

5. Biomass reaction (Growth)
   0.000223 10-Formyltetrahydrofolate + 0.513689 L-Alanine + 0.000223 S-Adenosyl-L-methionine + 0.295792 L-Arginine + 0.241055 L-Asparagine + 0.241055 L-Aspartate + 54.1248 ATP + 0.005205 Calcium + 0.005205 Chloride + 0.000576 Coenzyme A + 0.0001 Co2+ + 0.133508 CTP + 0.000709 Copper + 0.09158 L-Cysteine + 0.026166 DATP + 0.027017 DCTP + 0.027017 DGTP + 0.026166 DTTP + 0.000223 Flavin adenine dinucleotide oxidized + 0.006715 Fe2+ + 0.007808 Iron (Fe3+) + 0.26316 L-Glutamine + 0.26316 L-Glutamate + 0.612638 Glycine + 0.215096 GTP + 48.6015 H2O + 0.094738 L-Histidine + 0.290529 L-Isoleucine + 0.195193 Potassium + 0.450531 L-Leucine + 0.343161 L-Lysine + 0.153686 L-Methionine + 0.008675 Magnesium + 0.000223 5,10-Methylenetetrahydrofolate + 0.000691 Manganese + 0.0001 Menaquinol 8 + 0.001831 Nicotinamide adenine dinucleotide + 0.000447 Nicotinamide adenine dinucleotide phosphate + 0.185265 L-Phenylalanine + 0.221055 L-Proline + 0.000223 Pyridoxal 5'-phosphate + 0.000223 Riboflavin C17H20N4O6 + 0.215792 L-Serine + 0.004338 Sulfate + 0.000223 5,6,7,8-Tetrahydrofolate + 0.000223 Thiamine diphosphate + 0.253687 L-Threonine + 0.056843 L-Tryptophan + 0.137896 L-Tyrosine + 0.1 Undecaprenyl-diphospho-N-acetylmuramoyl-(N-acetylglucosamine)-L-ala-D-glu-meso-2,6-diaminopimeloyl-D-ala-D-ala + 0.144104 UTP + 0.423162 L-Valine + 0.000341 Zinc -> 53.95 ADP + 53.95 H+ + 53.9457 Phosphate + 0.773903 Diphosphate  (cytosol)

6. Catalase  periplasm (CATpp)
   2 Hydrogen peroxide -> 2 H2O + O2  (periplasm)
   Genes: WP_055986567.1

7. CTP synthase (NH3) (CTPS1_2)
   ATP + Ammonia + UTP -> ADP + CTP + H+ + Phosphate  (cytosol)
   Genes: WP_055983980.1

8. Dihydromonapterin reductase (DHMPTRx)
   Dihydromonapterin + H+ + Nicotinamide adenine dinucleotide - reduced -> Nicotinamide adenine dinucleotide + Tetrahydromonapterin  (cytosol)
   Genes: WP_055985423.1

9. Glutamine synthetase (GLNS_1)
   ATP + L-Glutamate + Ammonia -> ADP + L-Glutamine + Phosphate  (cytosol)
   Genes: WP_055985381.1

10. Glutaredoxin reductase (GRXR), EC 1.8.4.2
   Glutaredoxin (oxidized) + 2 Reduced glutathione -> Glutaredoxin (reduced) + Oxidized glutathione  (cytosol)

11. 2--hydroxyphenylacetate hydroxylase (HPHACA)
   2-Hydroxyphenylacetate + H+ + Nicotinamide adenine dinucleotide - reduced + O2 -> H2O + Homogentisate + Nicotinamide adenine dinucleotide  (cytosol)

12. Naphthoate synthase a (NPHSa)
   H+ + O-Succinylbenzoyl-CoA -> 1,4-Dihydroxy-2-naphthoyl-CoA + H2O  (cytosol)
   Genes: WP_055987205.1

13. Naphthoate synthase b (NPHSb)
   1,4-Dihydroxy-2-naphthoyl-CoA + H2O -> Coenzyme A + 1,4-Dihydroxy-2-naphthoate + H+  (cytosol)

14. Tryptophan synthase (TRPS3_1)
   C'-(3-Indolyl)-glycerol 3-phosphate -> Glyceraldehyde 3-phosphate + Indole  (cytosol)
   Genes: WP_055981496.1

15. Tryptophan synthase (TRPS2_1)
   Indole + L-Serine <-> H2O + L-Tryptophan  (cytosol)
   Genes: WP_055981496.1

16. 1,4-alpha-D-glucan exchange (EX_14glucan_e), EC 2.4.1.161
   1,4-alpha-D-glucan <->  (extracellular space)

17. 2 5 diketo D gluconate exchange (EX_25dkglcn_e)
   2,5-diketo-D-gluconate <->  (extracellular space)

18. N  2 methyl 3 5 dinitrophenyl  4 methyl 3 5 dinitroaniline exchange (EX_2m35mdntha_e)
   N 2 methyl 3 5 dinitrophenyl 4 methyl 3 5 dinitroaniline <->  (extracellular space)

19. 2-Oxobutanoate exchange (EX_2obut_e)
   2-Oxobutanoate <->  (extracellular space)

20. EX 34dhbz LPAREN e RPAREN (EX_34dhbz_e)
   3,4-Dihydroxybenzoate <->  (extracellular space)

21. N N bis 3 5 dinitrotolyl  amine exchange (EX_35dnta_e)
   N N bis 3 5 dinitrotolyl amine <->  (extracellular space)

22. 3-Methylbutanoic acid exchange (EX_3mb_e)
   3-Methylbutanoic acid <->  (extracellular space)

23. EX 3oxoadp LPAREN e RPAREN (EX_3oxoadp_e)
   3-Oxoadipate <->  (extracellular space)

24. 4-Aminobutanoate exchange (EX_4abut_e)
   4-Aminobutanoate <->  (extracellular space)

25. 4-Amino-5-hydroxymethyl-2-methylpyrimidin e exchange (EX_4ahmmp_e)
   4-Amino-5-hydroxymethyl-2-methylpyrimidine <->  (extracellular space)

26. 4-Hydroxy-benzyl alcohol exchange (EX_4hba_e)
   4-Hydroxy-benzyl alcohol <->  (extracellular space)

27. 4-Hydroxybenzaldehyde exchange (EX_4hbald_e)
   4-Hydroxybenzaldehyde <->  (extracellular space)

28. EX 4hbz LPAREN e RPAREN (EX_4hbz_e)
   4-Hydroxybenzoate <->  (extracellular space)

29. Exchange reaction for hydroxy proline (EX_4hpro_LT_e)
   Trans 4 Hydroxy L proline <->  (extracellular space)

30. EX_5mdru1p_e
   5-Methylthio-5-deoxy-D-ribulose 1-phosphate <->  (extracellular space)

31. L-alanine-D-glutamate-meso-2,6-diaminoheptanedioate-D-alanine exchange (EX_LalaDgluMdapDala_e)
   L-alanine-D-glutamate-meso-2,6-diaminoheptanedioate-D-alanine <->  (extracellular space)

32. L-alanine-D-glutamate-meso-2,6-diaminoheptanedioate exchange (EX_LalaDgluMdap_e)
   L-alanine-D-glutamate-meso-2,6-diaminoheptanedioate <->  (extracellular space)

33. L-alanine-D-glutamate exchange (EX_LalaDglu_e)
   L-alanine-D-glutamate <->  (extracellular space)

34. L-alanine-L-glutamate exchange (EX_LalaLglu_e)
   L-alanine-L-glutamate <->  (extracellular space)

35. Alpha L Arabinan exchange (EX_Larab_e)
   Alpha L Arabinan <->  (extracellular space)

36. L Arabinitol exchange (EX_abt__L_e)
   L Arabinitol <->  (extracellular space)

37. L Arabinitol exchange (EX_abt_e)
   L Arabinitol <->  (extracellular space)

38. Acetate exchange (EX_ac_e)
   Acetate <->  (extracellular space)

39. Acetaldehyde exchange (EX_acald_e)
   Acetaldehyde <->  (extracellular space)

40. EX actn R LPAREN e RPAREN (EX_actn__R_e)
   R Acetoin <->  (extracellular space)

41. EX ad LPAREN e RPAREN (EX_ad_e)
   Acetamide <->  (extracellular space)

42. Adenosine exchange (EX_adn_e)
   Adenosine <->  (extracellular space)

43. 2-Oxoglutarate exchange (EX_akg_e)
   2-Oxoglutarate <->  (extracellular space)

44. Ala L asp L exchange (EX_ala_L_asp__L_e)
   Ala L asp L <->  (extracellular space)

45. Ala L glu L exchange (EX_ala_L_glu__L_e)
   Ala L glu L <->  (extracellular space)

46. EX_ala_L_thr__L_e
   Ala-L-Thr-L <->  (extracellular space)

47. L-Alanine exchange (EX_ala__L_e)
   L-Alanine <->  (extracellular space)

48. Ala-gln exchange (EX_ala_gln_e)
   Ala-Gln <->  (extracellular space)

49. Ala-His exchange (EX_ala_his_e)
   Ala-His <->  (extracellular space)

50. Ala-leu exchange (EX_ala_leu_e)
   Ala-Leu <->  (extracellular space)

51. L-alanylglycine exchange (EX_alagly_e)
   L-alanylglycine <->  (extracellular space)

52. N-Acetyl-D-glucosamine(anhydrous)N-Acetylmuramic acid exchange (EX_anhgm_e)
   N-Acetyl-D-glucosamine(anhydrous)N-Acetylmuramic acid <->  (extracellular space)

53. L-Arabinose exchange (EX_arab__L_e)
   L-Arabinose <->  (extracellular space)

54. L-Arginine exchange (EX_arg__L_e)
   L-Arginine <->  (extracellular space)

55. L-Asparagine exchange (EX_asn__L_e)
   L-Asparagine <->  (extracellular space)

56. Arsenite exchange (EX_aso3_e)
   Arsenite <->  (extracellular space)

57. Arsenate exchange (EX_aso4_e)
   Arsenate <->  (extracellular space)

58. L-Aspartate exchange (EX_asp__L_e)
   L-Aspartate <->  (extracellular space)

59. Butyrate (n-C4:0) exchange (EX_but_e)
   Butyrate (n-C4:0) <->  (extracellular space)

60. Benzoate exchange (EX_bz_e)
   Benzoate <->  (extracellular space)

61. Calcium exchange (EX_ca2_e), EC 3.6.3.8
   Calcium <->  (extracellular space)

62. EX catechol LPAREN e RPAREN (EX_catechol_e)
   Catechol <->  (extracellular space)

63. Cellobiose exchange (EX_cellb_e)
   Cellobiose <->  (extracellular space)

64. Cys-Gly exchange (EX_cgly_e)
   Cys Gly <->  (extracellular space)

65. EX ch4s LPAREN e RPAREN (EX_ch4s_e)
   Methanethiol <->  (extracellular space)

66. Choline exchange (EX_chol_e)
   Choline <->  (extracellular space)

67. EX chols LPAREN e RPAREN (EX_chols_e)
   Choline sulfate <->  (extracellular space)

68. Cholesterol exchange (EX_chsterol_e)
   Chsterol c <->  (extracellular space)

69. Citrate exchange (EX_cit_e)
   Citrate <->  (extracellular space)

70. Chloride exchange (EX_cl_e)
   Chloride <->  (extracellular space)

71. CO2 exchange (EX_co2_e)
   CO2 <->  (extracellular space)

72. EX co LPAREN e RPAREN (EX_co_e)
   Carbon monoxide <->  (extracellular space)

73. Co2+ exchange (EX_cobalt2_e)
   Co2+ <->  (extracellular space)

74. L-Carnitine exchange (EX_crn_e)
   L-Carnitine <->  (extracellular space)

75. Cu2+ exchange (EX_cu2_e)
   Copper <->  (extracellular space)

76. L-Cysteine exchange (EX_cys__L_e)
   L-Cysteine <->  (extracellular space)

77. Cytidine exchange (EX_cytd_e)
   Cytidine <->  (extracellular space)

78. EX_d23hb_e
   2,3-dihydroxybenzoate <->  (extracellular space)

79. Deoxyadenosine exchange (EX_dad_2_e)
   Deoxyadenosine <->  (extracellular space)

80. Deoxycytidine exchange (EX_dcyt_e)
   Deoxycytidine <->  (extracellular space)

81. Dodecanoate (n-C12:0) exchange (EX_ddca_e)
   Dodecanoate (n-C12:0) <->  (extracellular space)

82. Deoxyguanosine exchange (EX_dgsn_e)
   Deoxyguanosine <->  (extracellular space)

83. Dihydroxyacetone exchange (EX_dha_e)
   Dihydroxyacetone <->  (extracellular space)

84. Deoxyinosine exchange (EX_din_e)
   Deoxyinosine <->  (extracellular space)

85. Deoxy D Ribose exchange (EX_drib_e)
   Deoxyribose <->  (extracellular space)

86. Deoxyuridine exchange (EX_duri_e)
   Deoxyuridine <->  (extracellular space)

87. Enterochelin exchange (EX_enter_e)
   Enterochelin <->  (extracellular space)

88. Ethanolamine exchange (EX_etha_e)
   Ethanolamine <->  (extracellular space)

89. Ethanol exchange (EX_etoh_e)
   Ethanol <->  (extracellular space)

90. Formaldehyde exchange (EX_fald_e)
   Formaldehyde <->  (extracellular space)

91. Fe2+ exchange (EX_fe2_e)
   Fe2+ <->  (extracellular space)

92. Fe3+ exchange (EX_fe3_e)
   Iron (Fe3+) <->  (extracellular space)

93. Fe(III)dicitrate exchange (EX_fe3dcit_e)
   Fe(III)dicitrate <->  (extracellular space)

94. 2-3-dihydroxybenzoylserine trimer-Fe-III Exchange (EX_fe3dhbzs3_e)
   2-3-dihydroxybenzoylserine trimer-Fe-III <->  (extracellular space)

95. Ferrypyoverdine  P putida KT2440 specific  exchange (EX_fe3pyovd_kt_e)
   Ferrypyoverdine P putida KT2440 specific <->  (extracellular space)

96. Fe-enterobactin exchange (EX_feenter_e)
   Fe-enterobactin <->  (extracellular space)

97. EX fol LPAREN e RPAREN (EX_fol_e)
   Folate <->  (extracellular space)

98. Formate exchange (EX_for_e)
   Formate <->  (extracellular space)

99. Exchange of N-Formimidoyl-L-Glutamate (EX_forglu_e)
   N-Formimidoyl-L-glutamate <->  (extracellular space)

100. L-Fucose exchange (EX_fuc__L_e)
   L-Fucose <->  (extracellular space)

101. Fumarate exchange (EX_fum_e)
   Fumarate <->  (extracellular space)

102. Sn-Glycero-3-phosphocholine exchange (EX_g3pc_e)
   Sn-Glycero-3-phosphocholine <->  (extracellular space)

103. Glycerophosphoglycerol exchange (EX_g3pg_e)
   Glycerophosphoglycerol <->  (extracellular space)

104. Glycerophosphoserine exchange (EX_g3ps_e)
   Glycerophosphoserine <->  (extracellular space)

105. Beta D-Galactose exchange (EX_gal_bD_e)
   Beta D-Galactose <->  (extracellular space)

106. D-Galactose exchange (EX_gal_e)
   D-Galactose <->  (extracellular space)

107. D-Galacturonate exchange (EX_galur_e)
   D-Galacturonate <->  (extracellular space)

108. Glycolaldehyde exchange (EX_gcald_e)
   Glycolaldehyde <->  (extracellular space)

109. D-Glucose exchange (EX_glc__D_e)
   D-Glucose <->  (extracellular space)

110. D-Glucuronate exchange (EX_glcur_e)
   D-Glucuronate <->  (extracellular space)

111. L-Glutamine exchange (EX_gln__L_e)
   L-Glutamine <->  (extracellular space)

112. L-Glutamate exchange (EX_glu__L_e)
   L-Glutamate <->  (extracellular space)

113. Beta-1,3/1,4-glucan (Barley, n=4, Glc beta1->3,4 Glc) exchange (EX_glucan4_e)
   Beta-1,3/1,4-glucan (Barley, n=4, Glc beta1->3,4 Glc) <->  (extracellular space)

114. Beta-1,3/1,4-glucan (Barley, n=6, Glc beta1->3,4 Glc) exchange (EX_glucan6_e)
   Beta-1,3/1,4-glucan (Barley, n=6, Glc beta1->3,4 Glc) <->  (extracellular space)

115. Glutarate exchange (EX_glutar_e)
   Glutarate <->  (extracellular space)

116. Gly asn L exchange (EX_gly_asn__L_e)
   Gly asn L <->  (extracellular space)

117. Gly asp L exchange (EX_gly_asp__L_e)
   Gly asp L <->  (extracellular space)

118. Gly-cys exchange (EX_gly_cys_e)
   Gly-Cys <->  (extracellular space)

119. Glycine exchange (EX_gly_e)
   Glycine <->  (extracellular space)

120. EX_gly_gln_e
   Gly-Gln <->  (extracellular space)

121. Gly glu L exchange (EX_gly_glu__L_e)
   Gly glu L <->  (extracellular space)

122. EX_gly_leu_e
   Gly-Leu <->  (extracellular space)

123. Gly-met exchange (EX_gly_met_e)
   Gly-Met <->  (extracellular space)

124. Gly-Phe exchange (EX_gly_phe_e)
   Gly-Phe <->  (extracellular space)

125. Gly pro L exchange (EX_gly_pro__L_e)
   Gly pro L C7H12N2O3 <->  (extracellular space)

126. Gly-tyr exchange (EX_gly_tyr_e)
   Gly-Tyr <->  (extracellular space)

127. Glycine betaine exchange (EX_glyb_e)
   Glycine betaine <->  (extracellular space)

128. Glycerol 3-phosphate exchange (EX_glyc3p_e)
   Glycerol 3-phosphate <->  (extracellular space)

129. Glycerol exchange (EX_glyc_e)
   Glycerol <->  (extracellular space)

130. Glycolate exchange (EX_glyclt_e)
   Glycolate <->  (extracellular space)

131. EX_glyglygln_e
   Glycine-glycine-glutamine tripeptide <->  (extracellular space)

132. Reduced glutathione exchange (EX_gthrd_e)
   Reduced glutathione <->  (extracellular space)

133. Guanine exchange (EX_gua_e)
   Guanine <->  (extracellular space)

134. H2 exchange (EX_h2_e)
   Hydrogen <->  (extracellular space)

135. Hydrogen peroxide exchange (EX_h2o2_e)
   Hydrogen peroxide <->  (extracellular space)

136. H2O exchange (EX_h2o_e)
   H2O <->  (extracellular space)

137. Hydrogen sulfide exchange (EX_h2s_e)
   Hydrogen sulfide <->  (extracellular space)

138. H+ exchange (EX_h_e)
   H+ <->  (extracellular space)

139. Hexadecanoate (n-C16:0) exchange (EX_hdca_e)
   Hexadecanoate (n-C16:0) <->  (extracellular space)

140. Hexadecenoate (n-C16:1) exchange (EX_hdcea_e)
   Hexadecenoate (n-C16:1) <->  (extracellular space)

141. EX_hia_e
   3-[(3aS,4S,5R,7aS)-5-hydroxy-7a-methyl-1-oxo-octahydro-1H-indene-4-carboxylate <->  (extracellular space)

142. L-Histidine exchange (EX_his__L_e)
   L-Histidine <->  (extracellular space)

143. Hexanoate (n-C6:0) exchange (EX_hxa_e)
   Hexanoate (n-C6:0) <->  (extracellular space)

144. Hypoxanthine exchange (EX_hxan_e)
   Hypoxanthine <->  (extracellular space)

145. Indole 3 acetaldehyde exchange (EX_id3acald_e)
   Indole 3 acetaldehyde <->  (extracellular space)

146. L-Isoleucine exchange (EX_ile__L_e)
   L-Isoleucine <->  (extracellular space)

147. EX ind3ac LPAREN e RPAREN (EX_ind3ac_e)
   Indole 3 acetate <->  (extracellular space)

148. Indole exchange (EX_indole_e)
   Indole <->  (extracellular space)

149. EX_istfrnA_e
   Iron bound extracellular staphyloferrin A <->  (extracellular space)

150. EX_istfrnB_e
   Iron bound extracellular staphyloferrin B <->  (extracellular space)

151. K+ exchange (EX_k_e)
   Potassium <->  (extracellular space)

152. Lactose exchange (EX_lcts_e)
   Lactose <->  (extracellular space)

153. L-Leucine exchange (EX_leu__L_e)
   L-Leucine <->  (extracellular space)

154. Laminaribiose exchange (EX_lmn2_e)
   Laminaribiose <->  (extracellular space)

155. L-Lysine exchange (EX_lys__L_e)
   L-Lysine <->  (extracellular space)

156. EX_lysglugly_e
   Lysine-glutamine-glycine tripeptide <->  (extracellular space)

157. L-Lyxose exchange (EX_lyx__L_e)
   L-Lyxose <->  (extracellular space)

158. EX m xyl LPAREN e RPAREN (EX_m_xyl_e)
   M-Xylene <->  (extracellular space)

159. L-Malate exchange (EX_mal__L_e)
   L-Malate <->  (extracellular space)

160. EX malthp LPAREN e RPAREN (EX_malthp_e)
   Maltoheptaose <->  (extracellular space)

161. Mannotetraose exchange (EX_manttr_e)
   Mannotetraose <->  (extracellular space)

162. Methanol exchange (EX_meoh_e)
   Methanol <->  (extracellular space)

163. Met L ala L exchange (EX_met_L_ala__L_e)
   Met L ala L C8H16N2O3S <->  (extracellular space)

164. D-Methionine exchange (EX_met__D_e)
   D-Methionine <->  (extracellular space)

165. L-Methionine exchange (EX_met__L_e)
   L-Methionine <->  (extracellular space)

166. L methionine R oxide exchange (EX_metox__R_e)
   L methionine R oxide <->  (extracellular space)

167. L Methionine S oxide exchange (EX_metox_e)
   L Methionine S oxide <->  (extracellular space)

168. Mg exchange (EX_mg2_e)
   Magnesium <->  (extracellular space)

169. Mn2+ exchange (EX_mn2_e)
   Manganese <->  (extracellular space)

170. Molybdate exchange (EX_mobd_e)
   Molybdate <->  (extracellular space)

171. Ammonia exchange (EX_nh4_e)
   Ammonium <->  (extracellular space)

172. NMN exchange (EX_nmn_e)
   NMN <->  (extracellular space)

173. Nitrite exchange (EX_no2_e)
   Nitrite <->  (extracellular space)

174. Nitrate exchange (EX_no3_e)
   Nitrate <->  (extracellular space)

175. O2 exchange (EX_o2_e)
   O2 <->  (extracellular space)

176. Octadecanoate (n-C18:0) exchange (EX_ocdca_e)
   Octadecanoate (n-C18:0) <->  (extracellular space)

177. Octadecenoate (n-C18:1) exchange (EX_ocdcea_e)
   Octadecenoate (n-C18:1) <->  (extracellular space)

178. Ornithine exchange (EX_orn_e)
   Ornithine <->  (extracellular space)

179. Oxalate exchange (EX_oxa_e)
   Oxalate <->  (extracellular space)

180. EX p xyl LPAREN e RPAREN (EX_p_xyl_e)
   P-methyltoluene <->  (extracellular space)

181. Phenylacetaldehyde exchange (EX_pacald_e)
   Phenylacetaldehyde <->  (extracellular space)

182. Phenylethyl alcohol exchange (EX_pea_e)
   Phenylethyl alcohol <->  (extracellular space)

183. Phenethylamine exchange (EX_peamn_e)
   Phenethylamine <->  (extracellular space)

184. L-Phenylalanine exchange (EX_phe__L_e)
   L-Phenylalanine <->  (extracellular space)

185. Protoheme exchange (EX_pheme_e)
   Protoheme <->  (extracellular space)

186. Phosphate exchange (EX_pi_e)
   Phosphate <->  (extracellular space)

187. Propionate exchange (EX_ppa_e)
   Propionate (n-C3:0) <->  (extracellular space)

188. Propanoyl phosphate exchange (EX_ppap_e)
   Propanoyl phosphate <->  (extracellular space)

189. L-Proline exchange (EX_pro__L_e)
   L-Proline <->  (extracellular space)

190. L-Prolinylglycine exchange (EX_progly_e)
   L-Prolinylglycine <->  (extracellular space)

191. Pentanoate exchange (EX_pta_e)
   Pentanoate <->  (extracellular space)

192. Putrescine exchange (EX_ptrc_e)
   Putrescine <->  (extracellular space)

193. Pyoverdine  P putida specific  exchange (EX_pyovd_kt_e)
   Pyoverdine P putida specific <->  (extracellular space)

194. Pyruvate exchange (EX_pyr_e)
   Pyruvate <->  (extracellular space)

195. D-Ribose exchange (EX_rib__D_e)
   D-Ribose <->  (extracellular space)

196. L-Rhamnose exchange (EX_rmn_e)
   L-Rhamnose <->  (extracellular space)

197. EX s LPAREN e RPAREN (EX_s_e)
   Sulfur <->  (extracellular space)

198. 4-Hydroxy-benzyl alcohol exchange (EX_salc_e)
   Salicylate <->  (extracellular space)

199. Salmochelin-S2-Fe-III Exchange (EX_salchs2fe_e)
   Salmochelin-S2-Fe-III <->  (extracellular space)

200. Salmochelin S4 exchange (EX_salchs4_e)
   Salmochelin-S4 <->  (extracellular space)

201. Salmochelin S4 Fe III exchange (EX_salchs4fe_e)
   Salmochelin-S4-Fe-III <->  (extracellular space)

202. Salmochelin SX exchange (EX_salchsx_e)
   Salmochelin-SX <->  (extracellular space)

203. D-Sorbitol exchange (EX_sbt__D_e)
   D-Sorbitol <->  (extracellular space)

204. Selenate exchange (EX_sel_e)
   Selenate <->  (extracellular space)

205. L-Serine exchange (EX_ser__L_e)
   L-Serine <->  (extracellular space)

206. EX_serglugly_e
   Serine-glutamine-glycine tripeptide <->  (extracellular space)

207. Siroheme exchange (EX_sheme_e)
   Siroheme <->  (extracellular space)

208. Shikimate exchange (EX_skm_e)
   Shikimate <->  (extracellular space)

209. Selenite exchange (EX_slnt_e)
   Selenite <->  (extracellular space)

210. Sulfite exchange (EX_so3_e)
   Sulfite <->  (extracellular space)

211. Sulfate exchange (EX_so4_e)
   Sulfate <->  (extracellular space)

212. Spermidine exchange (EX_spmd_e)
   Spermidine <->  (extracellular space)

213. EX_stfrnA_e
   Staphyloferrin A <->  (extracellular space)

214. EX_stfrnB_e
   Staphyloferrin B <->  (extracellular space)

215. Sucrose exchange (EX_sucr_e)
   Sucrose <->  (extracellular space)

216. D-tartrate exchange (EX_tartr__D_e)
   D-tartrate <->  (extracellular space)

217. EX_tgt_e
   Tagatose <->  (extracellular space)

218. Thiamin exchange (EX_thm_e)
   Thiamin <->  (extracellular space)

219. L-Threonine exchange (EX_thr__L_e)
   L-Threonine <->  (extracellular space)

220. Thymine exchange (EX_thym_e)
   Thymine <->  (extracellular space)

221. Thymidine exchange (EX_thymd_e)
   Thymidine <->  (extracellular space)

222. 2 4 6 Trinitrotoluene exchange (EX_tnt_e)
   2 4 6 Trinitrotoluene <->  (extracellular space)

223. EX tol LPAREN e RPAREN (EX_tol_e)
   Toluene <->  (extracellular space)

224. Trehalose exchange (EX_tre_e)
   Trehalose <->  (extracellular space)

225. L-Tryptophan exchange (EX_trp__L_e)
   L-Tryptophan <->  (extracellular space)

226. Thiosulfate exchange (EX_tsul_e)
   Thiosulfate <->  (extracellular space)

227. Tetradecanoate (n-C14:0) exchange (EX_ttdca_e)
   Tetradecanoate (n-C14:0) <->  (extracellular space)

228. Tetradecenoate (n-C14:1) exchange (EX_ttdcea_e)
   Tetradecenoate (n-C14:1) <->  (extracellular space)

229. L-Tyrosine exchange (EX_tyr__L_e)
   L-Tyrosine <->  (extracellular space)

230. Uracil exchange (EX_ura_e)
   Uracil <->  (extracellular space)

231. Urea exchange (EX_urea_e)
   Urea <->  (extracellular space)

232. Uridine exchange (EX_uri_e)
   Uridine <->  (extracellular space)

233. Vaccenic acid exchange (EX_vacc_e)
   Vaccenic acid <->  (extracellular space)

234. L-Valine exchange (EX_val__L_e)
   L-Valine <->  (extracellular space)

235. Xanthosine exchange (EX_xtsn_e)
   Xanthosine <->  (extracellular space)

236. Xylotriose exchange (EX_xyl3_e)
   Xylotriose <->  (extracellular space)

237. D-Xylose exchange (EX_xyl__D_e)
   D-Xylose <->  (extracellular space)

238. Xylan (4 backbone units, 1 glcur side chain) exchange (EX_xylan4_e)
   Xylan (4 backbone units, 1 glcur side chain) <->  (extracellular space)

239. Xylan (8 backbone units, 2 glcur side chain) exchange (EX_xylan8_e)
   Xylan (8 backbone units, 2 glcur side chain) <->  (extracellular space)

240. Xylobiose exchange (EX_xylb_e)
   Xylobiose <->  (extracellular space)

241. Zinc exchange (EX_zn2_e)
   Zinc <->  (extracellular space)

Genes: WP_055986527.1, WP_055982963.1, WP_055980852.1, WP_055986567.1, WP_055983980.1, WP_055985423.1, WP_055985381.1, WP_055987205.1, WP_055981496.1